Fatty acid oxidation in Mus musculus (part 3 of 22)
Subsystem of Astrocyte with PAP GSMM (SchroederLabWSU/ecMMU1868-TPS), a genome-scale metabolic model of Mus musculus. It holds 2837 reactions and 84 genes.

reaction | equation | compartment | EC | gene rule | PMID
3-Hydroxyacyl Coenzyme A Dehydrogenase | 3(S)-Hydroxy-4-Methyl-Pentanoyl Coenzyme A [mitochondrion] + Nicotinamide Adenine Dinucleotide [mitochondrion] + 0.112645 prot_P51660 [cytoplasm] -> 3-Oxo-4-Methyl-Pentanoyl Coenzyme A [mitochondrion] + Proton [mitochondrion] + Nicotinamide Adenine Dinucleotide - Reduced [mitochondrion] | several | - | Hsd17b4 | -
3-Hydroxyacyl Coenzyme A Dehydrogenase (reversible) | 3-Oxo-4-Methyl-Pentanoyl Coenzyme A [mitochondrion] + Proton [mitochondrion] + Nicotinamide Adenine Dinucleotide - Reduced [mitochondrion] + 0.00463447 prot_Q9R0Z4 [cytoplasm] -> 3(S)-Hydroxy-4-Methyl-Pentanoyl Coenzyme A [mitochondrion] + Nicotinamide Adenine Dinucleotide [mitochondrion] | several | - | Ehhadh | -
3-Hydroxyacyl Coenzyme A Dehydrogenase | 3(S)-Hydroxy-4-Methyl-Pentanoyl Coenzyme A [mitochondrion] + Nicotinamide Adenine Dinucleotide [mitochondrion] + 0.137958 prot_Q9R0Z4 [cytoplasm] -> 3-Oxo-4-Methyl-Pentanoyl Coenzyme A [mitochondrion] + Proton [mitochondrion] + Nicotinamide Adenine Dinucleotide - Reduced [mitochondrion] | several | - | Ehhadh | -
3-Hydroxyacyl Coenzyme A Dehydrogenase (reversible) | 3-Oxo-4-Methyl-Pentanoyl Coenzyme A [mitochondrion] + Proton [mitochondrion] + Nicotinamide Adenine Dinucleotide - Reduced [mitochondrion] + 0.00526876 prot_Q61425 [cytoplasm] -> 3(S)-Hydroxy-4-Methyl-Pentanoyl Coenzyme A [mitochondrion] + Nicotinamide Adenine Dinucleotide [mitochondrion] | several | - | Hadh | -
3-Hydroxyacyl Coenzyme A Dehydrogenase | 3(S)-Hydroxy-4-Methyl-Pentanoyl Coenzyme A [mitochondrion] + Nicotinamide Adenine Dinucleotide [mitochondrion] + 0.00526876 prot_Q61425 [cytoplasm] -> 3-Oxo-4-Methyl-Pentanoyl Coenzyme A [mitochondrion] + Proton [mitochondrion] + Nicotinamide Adenine Dinucleotide - Reduced [mitochondrion] | several | - | Hadh | -
3-Hydroxyacyl Coenzyme A Dehydrogenase (reversible) | 3-Oxo-4-Methyl-Pentanoyl Coenzyme A [mitochondrion] + Proton [mitochondrion] + Nicotinamide Adenine Dinucleotide - Reduced [mitochondrion] + 1.87659 prot_A2AFQ2 [cytoplasm] -> 3(S)-Hydroxy-4-Methyl-Pentanoyl Coenzyme A [mitochondrion] + Nicotinamide Adenine Dinucleotide [mitochondrion] | several | - | Hsd17b10 | -
3-Hydroxyacyl Coenzyme A Dehydrogenase | 3(S)-Hydroxy-4-Methyl-Pentanoyl Coenzyme A [mitochondrion] + Nicotinamide Adenine Dinucleotide [mitochondrion] + 1.87659 prot_A2AFQ2 [cytoplasm] -> 3-Oxo-4-Methyl-Pentanoyl Coenzyme A [mitochondrion] + Proton [mitochondrion] + Nicotinamide Adenine Dinucleotide - Reduced [mitochondrion] | several | - | Hsd17b10 | -
3-Hydroxyacyl Coenzyme A Dehydrogenase (reversible) | 3-Oxo-4-Methyl-Pentanoyl Coenzyme A [mitochondrion] + Proton [mitochondrion] + Nicotinamide Adenine Dinucleotide - Reduced [mitochondrion] + 0.000647794 prot_A0A0G2JER1 [cytoplasm] -> 3(S)-Hydroxy-4-Methyl-Pentanoyl Coenzyme A [mitochondrion] + Nicotinamide Adenine Dinucleotide [mitochondrion] | several | - | Hadhb | -
3-Hydroxyacyl Coenzyme A Dehydrogenase | 3(S)-Hydroxy-4-Methyl-Pentanoyl Coenzyme A [mitochondrion] + Nicotinamide Adenine Dinucleotide [mitochondrion] + 0.54371 prot_A0A0G2JER1 [cytoplasm] -> 3-Oxo-4-Methyl-Pentanoyl Coenzyme A [mitochondrion] + Proton [mitochondrion] + Nicotinamide Adenine Dinucleotide - Reduced [mitochondrion] | several | - | Hadhb | -
Acetyl Coenzyme A C-Acyltransferase | 3-Oxo-4-Methyl-Pentanoyl Coenzyme A [mitochondrion] + Coenzyme A [mitochondrion] + 1.53423 prot_Q3UKH3 [cytoplasm] -> Acetyl Coenzyme A [mitochondrion] + Isobutyryl Coenzyme A [mitochondrion] | several | - | Acaa2 | -
Acetyl Coenzyme A C-Acyltransferase (reversible) | Acetyl Coenzyme A [mitochondrion] + Isobutyryl Coenzyme A [mitochondrion] + 0.408081 prot_A0A0G2JER1 [cytoplasm] -> 3-Oxo-4-Methyl-Pentanoyl Coenzyme A [mitochondrion] + Coenzyme A [mitochondrion] | several | - | Hadhb | -
Acetyl Coenzyme A C-Acyltransferase | 3-Oxo-4-Methyl-Pentanoyl Coenzyme A [mitochondrion] + Coenzyme A [mitochondrion] + 0.673437 prot_A0A0G2JER1 [cytoplasm] -> Acetyl Coenzyme A [mitochondrion] + Isobutyryl Coenzyme A [mitochondrion] | several | - | Hadhb | -
Acetyl Coenzyme A C-Acyltransferase (reversible) | Acetyl Coenzyme A [mitochondrion] + Isobutyryl Coenzyme A [mitochondrion] + 0.00405221 prot_Q8BMS1 [cytoplasm] -> 3-Oxo-4-Methyl-Pentanoyl Coenzyme A [mitochondrion] + Coenzyme A [mitochondrion] | several | - | Hadha | -
Acetyl Coenzyme A C-Acyltransferase | 3-Oxo-4-Methyl-Pentanoyl Coenzyme A [mitochondrion] + Coenzyme A [mitochondrion] + 0.00405221 prot_Q8BMS1 [cytoplasm] -> Acetyl Coenzyme A [mitochondrion] + Isobutyryl Coenzyme A [mitochondrion] | several | - | Hadha | -
Enoyl Coenzyme A Hydratase (reversible) | 3(S)-Hydroxy-4-Methyl-Pentanoyl Coenzyme A [mitochondrion] + 0.00154275 prot_Q8BH95 [cytoplasm] -> 4-Methyl-Trans-2-Pentenoyl Coenzyme A [mitochondrion] + Water [mitochondrion] | several | - | Echs1 | -
Enoyl Coenzyme A Hydratase | 4-Methyl-Trans-2-Pentenoyl Coenzyme A [mitochondrion] + Water [mitochondrion] + 0.00154275 prot_Q8BH95 [cytoplasm] -> 3(S)-Hydroxy-4-Methyl-Pentanoyl Coenzyme A [mitochondrion] | several | - | Echs1 | -
Enoyl Coenzyme A Hydratase (reversible) | 3(S)-Hydroxy-4-Methyl-Pentanoyl Coenzyme A [mitochondrion] + 0.00405221 prot_Q8BMS1 [cytoplasm] -> 4-Methyl-Trans-2-Pentenoyl Coenzyme A [mitochondrion] + Water [mitochondrion] | several | - | Hadha | -
Enoyl Coenzyme A Hydratase | 4-Methyl-Trans-2-Pentenoyl Coenzyme A [mitochondrion] + Water [mitochondrion] + 0.00405221 prot_Q8BMS1 [cytoplasm] -> 3(S)-Hydroxy-4-Methyl-Pentanoyl Coenzyme A [mitochondrion] | several | - | Hadha | -
Enoyl Coenzyme A Hydratase (reversible) | 3(S)-Hydroxy-4-Methyl-Pentanoyl Coenzyme A [mitochondrion] + 0.00157104 prot_Q9R0Z4 [cytoplasm] -> 4-Methyl-Trans-2-Pentenoyl Coenzyme A [mitochondrion] + Water [mitochondrion] | several | - | Ehhadh | -
Enoyl Coenzyme A Hydratase | 4-Methyl-Trans-2-Pentenoyl Coenzyme A [mitochondrion] + Water [mitochondrion] + 0.00157104 prot_Q9R0Z4 [cytoplasm] -> 3(S)-Hydroxy-4-Methyl-Pentanoyl Coenzyme A [mitochondrion] | several | - | Ehhadh | -
Enoyl Coenzyme A Hydratase (reversible) | 3(S)-Hydroxy-4-Methyl-Pentanoyl Coenzyme A [mitochondrion] + 0.000219595 prot_A0A0G2JER1 [cytoplasm] -> 4-Methyl-Trans-2-Pentenoyl Coenzyme A [mitochondrion] + Water [mitochondrion] | several | - | Hadhb | -
Enoyl Coenzyme A Hydratase | 4-Methyl-Trans-2-Pentenoyl Coenzyme A [mitochondrion] + Water [mitochondrion] + 0.000219595 prot_A0A0G2JER1 [cytoplasm] -> 3(S)-Hydroxy-4-Methyl-Pentanoyl Coenzyme A [mitochondrion] | several | - | Hadhb | -
Arachidonic acid transport into the mitochondria (reversible) | Arachidonoyl Coenzyme A [mitochondrion] + L-Carnitine [mitochondrion] + 0.0132414 prot_A2A8E7 [cytoplasm] -> C20:4 Carnitine [mitochondrion] + Coenzyme A [mitochondrion] | several | - | Cpt2 | -
Arachidonic acid transport into the mitochondria | C20:4 Carnitine [mitochondrion] + Coenzyme A [mitochondrion] + 0.0132414 prot_A2A8E7 [cytoplasm] -> Arachidonoyl Coenzyme A [mitochondrion] + L-Carnitine [mitochondrion] | several | - | Cpt2 | -
Beta oxidation of long chain fatty acid | Arachidonoyl Coenzyme A [mitochondrion] + 9 Coenzyme A [mitochondrion] + 5 Flavin Adenine Dinucleotide Oxidized [mitochondrion] + 9 Water [mitochondrion] + 9 Nicotinamide Adenine Dinucleotide [mitochondrion] + 516.832 prot_Q07417 [cytoplasm] -> 10 Acetyl Coenzyme A [mitochondrion] + 5 Flavin Adenine Dinucleotide Reduced [mitochondrion] + 9 Proton [mitochondrion] + 9 Nicotinamide Adenine Dinucleotide - Reduced [mitochondrion] | several | - | Acads | -
Beta oxidation of long chain fatty acid | Arachidonoyl Coenzyme A [mitochondrion] + 9 Coenzyme A [mitochondrion] + 5 Flavin Adenine Dinucleotide Oxidized [mitochondrion] + 9 Water [mitochondrion] + 9 Nicotinamide Adenine Dinucleotide [mitochondrion] + 19.3689 prot_Q8BJT5 [cytoplasm] -> 10 Acetyl Coenzyme A [mitochondrion] + 5 Flavin Adenine Dinucleotide Reduced [mitochondrion] + 9 Proton [mitochondrion] + 9 Nicotinamide Adenine Dinucleotide - Reduced [mitochondrion] | several | - | Acadm | -
Acyl Coenzyme A Oxidase | Arachidonoyl Coenzyme A [mitochondrion] + Oxygen [mitochondrion] + 5.60607 prot_A2A848 [cytoplasm] -> 2-Trans-Cis,Cis,Cis,Cis-4,8,11,14-Eicosapentaenoyl Coenzyme A [mitochondrion] + Hydrogen Peroxide [mitochondrion] | several | - | Acox1 | -
Carnitine transferase (reversible) | Arachidoyl Coenzyme A [mitochondrion] + L-Carnitine [mitochondrion] + 0.0132414 prot_A2A8E7 [cytoplasm] -> Eicosanoylcarnitine [mitochondrion] + Coenzyme A [mitochondrion] | several | - | Cpt2 | -
Carnitine transferase | Eicosanoylcarnitine [mitochondrion] + Coenzyme A [mitochondrion] + 0.0132414 prot_A2A8E7 [cytoplasm] -> Arachidoyl Coenzyme A [mitochondrion] + L-Carnitine [mitochondrion] | several | - | Cpt2 | -
Beta oxidation of long chain fatty acid | Arachidoyl Coenzyme A [mitochondrion] + Coenzyme A [mitochondrion] + Flavin Adenine Dinucleotide Oxidized [mitochondrion] + Water [mitochondrion] + Nicotinamide Adenine Dinucleotide [mitochondrion] + 516.832 prot_Q07417 [cytoplasm] -> Acetyl Coenzyme A [mitochondrion] + Flavin Adenine Dinucleotide Reduced [mitochondrion] + Proton [mitochondrion] + Nicotinamide Adenine Dinucleotide - Reduced [mitochondrion] + Stearoyl Coenzyme A (N-C18:0 Coenzyme A) [mitochondrion] | several | - | Acads | -
Carnitine O-stearoyl transferase (reversible) | L-Carnitine [mitochondrion] + 0.0132414 prot_A2A8E7 [cytoplasm] + Stearoyl Coenzyme A (N-C18:0 Coenzyme A) [mitochondrion] -> Coenzyme A [mitochondrion] + O-Octadecanoyl-R-Carnitine [mitochondrion] | several | - | Cpt2 | -
Carnitine O-stearoyl transferase | Coenzyme A [mitochondrion] + 0.0132414 prot_A2A8E7 [cytoplasm] + O-Octadecanoyl-R-Carnitine [mitochondrion] -> L-Carnitine [mitochondrion] + Stearoyl Coenzyme A (N-C18:0 Coenzyme A) [mitochondrion] | several | - | Cpt2 | -
DMNONCRNCPT2 (reversible) | L-Carnitine [mitochondrion] + 4,8 Dimethylnonanoyl Coenzyme A [mitochondrion] + 0.915963 prot_standard [cytoplasm] -> Coenzyme A [mitochondrion] + 4,8-Dimethylnonanoyl Carnitine [mitochondrion] | several | - | - | -
DMNONCRNCPT2 | Coenzyme A [mitochondrion] + 4,8-Dimethylnonanoyl Carnitine [mitochondrion] + 0.915963 prot_standard [cytoplasm] -> L-Carnitine [mitochondrion] + 4,8 Dimethylnonanoyl Coenzyme A [mitochondrion] | several | - | - | -
C160 transport into the mitochondria (reversible) | L-Carnitine [mitochondrion] + Palmitoyl Coenzyme A (N-C16:0 Coenzyme A) [mitochondrion] + 0.0132414 prot_A2A8E7 [cytoplasm] -> Coenzyme A [mitochondrion] + L-Palmitoylcarnitine [mitochondrion] | several | 2.3.1.21 | Cpt2 | -
C160 transport into the mitochondria | Coenzyme A [mitochondrion] + L-Palmitoylcarnitine [mitochondrion] + 0.0132414 prot_A2A8E7 [cytoplasm] -> L-Carnitine [mitochondrion] + Palmitoyl Coenzyme A (N-C16:0 Coenzyme A) [mitochondrion] | several | 2.3.1.21 | Cpt2 | -
C160 transport into the mitochondria (reversible) | L-Carnitine [mitochondrion] + Palmitoyl Coenzyme A (N-C16:0 Coenzyme A) [mitochondrion] + 0.0469575 prot_A8ASF5 [cytoplasm] -> Coenzyme A [mitochondrion] + L-Palmitoylcarnitine [mitochondrion] | several | 2.3.1.21 | Cpt1a | -
C160 transport into the mitochondria | Coenzyme A [mitochondrion] + L-Palmitoylcarnitine [mitochondrion] + 0.0469575 prot_A8ASF5 [cytoplasm] -> L-Carnitine [mitochondrion] + Palmitoyl Coenzyme A (N-C16:0 Coenzyme A) [mitochondrion] | several | 2.3.1.21 | Cpt1a | -
C161 transport into the mitochondria (reversible) | L-Carnitine [mitochondrion] + Trans-Hexadec-2-Enoyl Coenzyme A [mitochondrion] + 0.0132414 prot_A2A8E7 [cytoplasm] -> Coenzyme A [mitochondrion] + Trans-Hexadec-2-Enoyl Carnitine [mitochondrion] | several | - | Cpt2 | -
C161 transport into the mitochondria | Coenzyme A [mitochondrion] + Trans-Hexadec-2-Enoyl Carnitine [mitochondrion] + 0.0132414 prot_A2A8E7 [cytoplasm] -> L-Carnitine [mitochondrion] + Trans-Hexadec-2-Enoyl Coenzyme A [mitochondrion] | several | - | Cpt2 | -
C161 transport into the mitochondria (reversible) | L-Carnitine [mitochondrion] + Palmitoleyl Coenzyme A [mitochondrion] + 0.0132414 prot_A2A8E7 [cytoplasm] -> Coenzyme A [mitochondrion] + Palmitoleoyl-Carnitine [mitochondrion] | several | - | Cpt2 | -
C161 transport into the mitochondria | Coenzyme A [mitochondrion] + Palmitoleoyl-Carnitine [mitochondrion] + 0.0132414 prot_A2A8E7 [cytoplasm] -> L-Carnitine [mitochondrion] + Palmitoleyl Coenzyme A [mitochondrion] | several | - | Cpt2 | -
Carnitine octadecenoyl transferase (reversible) | L-Carnitine [mitochondrion] + Octadecenoyl Coenzyme A (N-C18:1 Coenzyme A) [mitochondrion] + 0.0132414 prot_A2A8E7 [cytoplasm] -> Coenzyme A [mitochondrion] + L-Oleoylcarnitine [mitochondrion] | several | - | Cpt2 | -
Carnitine octadecenoyl transferase | Coenzyme A [mitochondrion] + L-Oleoylcarnitine [mitochondrion] + 0.0132414 prot_A2A8E7 [cytoplasm] -> L-Carnitine [mitochondrion] + Octadecenoyl Coenzyme A (N-C18:1 Coenzyme A) [mitochondrion] | several | - | Cpt2 | -
C226 transport into the mitochondria (reversible) | Cervonyl Coenzyme A [mitochondrion] + L-Carnitine [mitochondrion] + 0.0132414 prot_A2A8E7 [cytoplasm] -> Docosahexaenoylcarnitine [mitochondrion] + Coenzyme A [mitochondrion] | several | - | Cpt2 | -
C226 transport into the mitochondria | Docosahexaenoylcarnitine [mitochondrion] + Coenzyme A [mitochondrion] + 0.0132414 prot_A2A8E7 [cytoplasm] -> Cervonyl Coenzyme A [mitochondrion] + L-Carnitine [mitochondrion] | several | - | Cpt2 | -
Beta oxidation of long chain fatty acid | Cervonyl Coenzyme A [mitochondrion] + Coenzyme A [mitochondrion] + Water [mitochondrion] + Nicotinamide Adenine Dinucleotide [mitochondrion] + 516.832 prot_Q07417 [cytoplasm] -> Acetyl Coenzyme A [mitochondrion] + Proton [mitochondrion] + Nicotinamide Adenine Dinucleotide - Reduced [mitochondrion] + Eicosa-5,8,11,14,17-All-Cis-Pentaenoyl Coenzyme A [mitochondrion] | several | - | Acads | -
Beta oxidation of fatty acid | Coenzyme A [mitochondrion] + Water [mitochondrion] + Nicotinamide Adenine Dinucleotide [mitochondrion] + 47.3706 prot_Q8BJT5 [cytoplasm] + Eicosa-5,8,11,14,17-All-Cis-Pentaenoyl Coenzyme A [mitochondrion] -> Acetyl Coenzyme A [mitochondrion] + Proton [mitochondrion] + Nicotinamide Adenine Dinucleotide - Reduced [mitochondrion] + Stearidonoyl Coenzyme A [mitochondrion] | several | - | Acadm | -
Beta oxidation of fatty acid | 5 Coenzyme A [mitochondrion] + Flavin Adenine Dinucleotide Oxidized [mitochondrion] + 5 Water [mitochondrion] + 5 Nicotinamide Adenine Dinucleotide [mitochondrion] + 20.0064 prot_Q8BJT5 [cytoplasm] + Stearidonoyl Coenzyme A [mitochondrion] -> 5 Acetyl Coenzyme A [mitochondrion] + Flavin Adenine Dinucleotide Reduced [mitochondrion] + 5 Proton [mitochondrion] + 5 Nicotinamide Adenine Dinucleotide - Reduced [mitochondrion] + Octanoyl Coenzyme A (N-C8:0 Coenzyme A) [mitochondrion] | several | - | Acadm | -
Beta oxidation of med/long chain fatty acid | 3 Coenzyme A [mitochondrion] + 3 Flavin Adenine Dinucleotide Oxidized [mitochondrion] + 3 Water [mitochondrion] + 3 Nicotinamide Adenine Dinucleotide [mitochondrion] + Octanoyl Coenzyme A (N-C8:0 Coenzyme A) [mitochondrion] + 516.832 prot_Q07417 [cytoplasm] -> 4 Acetyl Coenzyme A [mitochondrion] + 3 Flavin Adenine Dinucleotide Reduced [mitochondrion] + 3 Proton [mitochondrion] + 3 Nicotinamide Adenine Dinucleotide - Reduced [mitochondrion] | several | - | Acads | -
Beta oxidation of med/long chain fatty acid | 3 Coenzyme A [mitochondrion] + 3 Flavin Adenine Dinucleotide Oxidized [mitochondrion] + 3 Water [mitochondrion] + 3 Nicotinamide Adenine Dinucleotide [mitochondrion] + Octanoyl Coenzyme A (N-C8:0 Coenzyme A) [mitochondrion] + 47.3706 prot_Q8BJT5 [cytoplasm] -> 4 Acetyl Coenzyme A [mitochondrion] + 3 Flavin Adenine Dinucleotide Reduced [mitochondrion] + 3 Proton [mitochondrion] + 3 Nicotinamide Adenine Dinucleotide - Reduced [mitochondrion] | several | - | Acadm | -
Fatty Acid Beta Oxidation (C8->C6), Mitochondrial | Coenzyme A [mitochondrion] + Flavin Adenine Dinucleotide Oxidized [mitochondrion] + Water [mitochondrion] + Nicotinamide Adenine Dinucleotide [mitochondrion] + Octanoyl Coenzyme A (N-C8:0 Coenzyme A) [mitochondrion] + 0.00205032 prot_Q3UKH3 [cytoplasm] + 0.00168931 prot_Q61425 [cytoplasm] + 0.00154275 prot_Q8BH95 [cytoplasm] + 0.000954601 prot_Q8BJT5 [cytoplasm] -> Acetyl Coenzyme A [mitochondrion] + Flavin Adenine Dinucleotide Reduced [mitochondrion] + Proton [mitochondrion] + Hexanoyl Coenzyme A (N-C6:0Coenzyme A) [mitochondrion] + Nicotinamide Adenine Dinucleotide - Reduced [mitochondrion] | several | - | Acadm and Echs1 and Hadh and Acaa2 | -
Acyl-CoA dehydrogenase (6:0) | Flavin Adenine Dinucleotide Oxidized [mitochondrion] + Hexanoyl Coenzyme A (N-C6:0Coenzyme A) [mitochondrion] + 0.542753 prot_A0A140LHL4 [cytoplasm] -> Flavin Adenine Dinucleotide Reduced [mitochondrion] + Trans-Hex-2-Enoyl Coenzyme A [mitochondrion] | several | - | Acadsb | -
Trans-2-enoyl-CoA reductase (NADPH) (C6:0) | Proton [mitochondrion] + Trans-Hex-2-Enoyl Coenzyme A [mitochondrion] + Nicotinamide Adenine Dinucleotide Phosphate - Reduced [mitochondrion] + 0.821066 prot_D6RHN4 [cytoplasm] -> Hexanoyl Coenzyme A (N-C6:0Coenzyme A) [mitochondrion] + Nicotinamide Adenine Dinucleotide Phosphate [mitochondrion] | several | 1.3.1.8 | Pecr | -
Trans-2-enoyl-CoA reductase (NADPH) (C6:0) (reversible) | Hexanoyl Coenzyme A (N-C6:0Coenzyme A) [mitochondrion] + Nicotinamide Adenine Dinucleotide Phosphate [mitochondrion] + 0.821066 prot_D6RHN4 [cytoplasm] -> Proton [mitochondrion] + Trans-Hex-2-Enoyl Coenzyme A [mitochondrion] + Nicotinamide Adenine Dinucleotide Phosphate - Reduced [mitochondrion] | several | 1.3.1.8 | Pecr | -
Trans-2-enoyl-CoA reductase (NADPH) (C6:0) | Proton [mitochondrion] + Trans-Hex-2-Enoyl Coenzyme A [mitochondrion] + Nicotinamide Adenine Dinucleotide Phosphate - Reduced [mitochondrion] + 0.251741 prot_A2A845 [cytoplasm] -> Hexanoyl Coenzyme A (N-C6:0Coenzyme A) [mitochondrion] + Nicotinamide Adenine Dinucleotide Phosphate [mitochondrion] | several | 1.3.1.8 | Mecr | -
Trans-2-enoyl-CoA reductase (NADPH) (C6:0) (reversible) | Hexanoyl Coenzyme A (N-C6:0Coenzyme A) [mitochondrion] + Nicotinamide Adenine Dinucleotide Phosphate [mitochondrion] + 0.77893 prot_A2A845 [cytoplasm] -> Proton [mitochondrion] + Trans-Hex-2-Enoyl Coenzyme A [mitochondrion] + Nicotinamide Adenine Dinucleotide Phosphate - Reduced [mitochondrion] | several | 1.3.1.8 | Mecr | -
Fatty Acid Beta Oxidation (C6:1->C4:0), Mitochondrial | Coenzyme A [mitochondrion] + Water [mitochondrion] + Trans-Hex-2-Enoyl Coenzyme A [mitochondrion] + Nicotinamide Adenine Dinucleotide [mitochondrion] + 0.00205032 prot_Q3UKH3 [cytoplasm] + 0.00168931 prot_Q61425 [cytoplasm] + 0.00154275 prot_Q8BH95 [cytoplasm] -> Acetyl Coenzyme A [mitochondrion] + Butanoyl Coenzyme A [mitochondrion] + Proton [mitochondrion] + Nicotinamide Adenine Dinucleotide - Reduced [mitochondrion] | several | - | Echs1 and Hadh and Acaa2 | -
Transport of butyryl carnitine in the mitochondrial matrix for final hydrolysis (reversible) | Butanoyl Coenzyme A [mitochondrion] + L-Carnitine [mitochondrion] + 0.0132414 prot_A2A8E7 [cytoplasm] -> Butyryl Carnitine [mitochondrion] + Coenzyme A [mitochondrion] | several | - | Cpt2 | -
Transport of butyryl carnitine in the mitochondrial matrix for final hydrolysis | Butyryl Carnitine [mitochondrion] + Coenzyme A [mitochondrion] + 0.0132414 prot_A2A8E7 [cytoplasm] -> Butanoyl Coenzyme A [mitochondrion] + L-Carnitine [mitochondrion] | several | - | Cpt2 | -
Beta oxidation of med/long chain fatty acid | Butanoyl Coenzyme A [mitochondrion] + Coenzyme A [mitochondrion] + Flavin Adenine Dinucleotide Oxidized [mitochondrion] + Water [mitochondrion] + Nicotinamide Adenine Dinucleotide [mitochondrion] + 516.832 prot_Q07417 [cytoplasm] + 481.59 prot_Q3UKH3 [cytoplasm] + 396.795 prot_Q61425 [cytoplasm] + 362.37 prot_Q8BH95 [cytoplasm] -> 2 Acetyl Coenzyme A [mitochondrion] + Flavin Adenine Dinucleotide Reduced [mitochondrion] + Proton [mitochondrion] + Nicotinamide Adenine Dinucleotide - Reduced [mitochondrion] | several | - | Acads and Echs1 and Hadh and Acaa2 | -
Facilitated diffusion | Butanoyl Coenzyme A [mitochondrion] + L-Carnitine [cytoplasm] -> Butanoyl Coenzyme A [cytoplasm] + L-Carnitine [mitochondrion] | several | - | - | -
Production of butyrylcarnitine | Butanoyl Coenzyme A + L-Carnitine + 0.0469575 prot_A8ASF5 -> Butyryl Carnitine + Coenzyme A | cytoplasm | - | Cpt1a | -
Production of butyrylcarnitine (reversible) | Butyryl Carnitine + Coenzyme A + 0.0469575 prot_A8ASF5 -> Butanoyl Coenzyme A + L-Carnitine | cytoplasm | - | Cpt1a | -
Production of butyrylcarnitine | Butanoyl Coenzyme A + L-Carnitine + 0.0468729 prot_Q3UIM5 -> Butyryl Carnitine + Coenzyme A | cytoplasm | - | Cpt1b | -
Production of butyrylcarnitine (reversible) | Butyryl Carnitine + Coenzyme A + 0.0468729 prot_Q3UIM5 -> Butanoyl Coenzyme A + L-Carnitine | cytoplasm | - | Cpt1b | -
Production of butyrylcarnitine | Butanoyl Coenzyme A + L-Carnitine + 0.540558 prot_A0A1D5RLH1 -> Butyryl Carnitine + Coenzyme A | cytoplasm | - | Cpt1c | -
Production of butyrylcarnitine (reversible) | Butyryl Carnitine + Coenzyme A + 0.598714 prot_A0A1D5RLH1 -> Butanoyl Coenzyme A + L-Carnitine | cytoplasm | - | Cpt1c | -
Formation of Ethylmalonyl Coa | Butanoyl Coenzyme A + Carbon Dioxide + 0.915963 prot_standard -> Ethylmalonyl Coenzyme A + Proton | cytoplasm | - | - | -
Formation of Ethylmalonic Acid | Ethylmalonyl Coenzyme A + Water + 0.915963 prot_standard -> Coenzyme A + Ethylmalonic Acid + Proton | cytoplasm | - | - | -
Formation of Methyl-Succinyl Coa | Ethylmalonyl Coenzyme A + 0.915963 prot_standard -> Methyl-Succinyl Coenzyme A | cytoplasm | - | - | -
Formation of Methyl-Succinate | Water + Methyl-Succinyl Coenzyme A + 0.915963 prot_standard -> Coenzyme A + Proton + Methyl-Succinate | cytoplasm | - | - | -
Facilitated diffusion (reversible) | Butanoyl Coenzyme A [cytoplasm] + L-Carnitine [mitochondrion] -> Butanoyl Coenzyme A [mitochondrion] + L-Carnitine [cytoplasm] | several | - | - | -
Production of Dodecanoylcarnitine | L-Carnitine + Lauroyl Coenzyme A + 0.0469575 prot_A8ASF5 -> Coenzyme A + Lauroyl Carnitine | cytoplasm | - | Cpt1a | -
Production of Dodecanoylcarnitine (reversible) | Coenzyme A + Lauroyl Carnitine + 0.0469575 prot_A8ASF5 -> L-Carnitine + Lauroyl Coenzyme A | cytoplasm | - | Cpt1a | -
Production of Dodecanoylcarnitine | L-Carnitine + Lauroyl Coenzyme A + 0.0468729 prot_Q3UIM5 -> Coenzyme A + Lauroyl Carnitine | cytoplasm | - | Cpt1b | -
Production of Dodecanoylcarnitine (reversible) | Coenzyme A + Lauroyl Carnitine + 0.0468729 prot_Q3UIM5 -> L-Carnitine + Lauroyl Coenzyme A | cytoplasm | - | Cpt1b | -
Production of Dodecanoylcarnitine | L-Carnitine + Lauroyl Coenzyme A + 0.540558 prot_A0A1D5RLH1 -> Coenzyme A + Lauroyl Carnitine | cytoplasm | - | Cpt1c | -
Production of Dodecanoylcarnitine (reversible) | Coenzyme A + Lauroyl Carnitine + 0.598714 prot_A0A1D5RLH1 -> L-Carnitine + Lauroyl Coenzyme A | cytoplasm | - | Cpt1c | -
Production of Dodecenoylcarnitine | L-Carnitine + Trans-Dodec-2-Enoyl Coenzyme A + 0.0469575 prot_A8ASF5 -> Coenzyme A + Dodecenoyl Carnitine | cytoplasm | - | Cpt1a | -
Production of Dodecenoylcarnitine (reversible) | Coenzyme A + Dodecenoyl Carnitine + 0.0469575 prot_A8ASF5 -> L-Carnitine + Trans-Dodec-2-Enoyl Coenzyme A | cytoplasm | - | Cpt1a | -
Production of Dodecenoylcarnitine | L-Carnitine + Trans-Dodec-2-Enoyl Coenzyme A + 0.0468729 prot_Q3UIM5 -> Coenzyme A + Dodecenoyl Carnitine | cytoplasm | - | Cpt1b | -
Production of Dodecenoylcarnitine (reversible) | Coenzyme A + Dodecenoyl Carnitine + 0.0468729 prot_Q3UIM5 -> L-Carnitine + Trans-Dodec-2-Enoyl Coenzyme A | cytoplasm | - | Cpt1b | -
Production of Dodecenoylcarnitine | L-Carnitine + Trans-Dodec-2-Enoyl Coenzyme A + 0.540558 prot_A0A1D5RLH1 -> Coenzyme A + Dodecenoyl Carnitine | cytoplasm | - | Cpt1c | -
Production of Dodecenoylcarnitine (reversible) | Coenzyme A + Dodecenoyl Carnitine + 0.598714 prot_A0A1D5RLH1 -> L-Carnitine + Trans-Dodec-2-Enoyl Coenzyme A | cytoplasm | - | Cpt1c | -
Production of 3-OHdodecanoylcarnitinec | (S)-3-Hydroxydodecanoyl Coenzyme A + L-Carnitine + 0.0469575 prot_A8ASF5 -> 3-Hydroxydodecanoylcarnitine + Coenzyme A | cytoplasm | - | Cpt1a | -
Production of 3-OHdodecanoylcarnitinec (reversible) | 3-Hydroxydodecanoylcarnitine + Coenzyme A + 0.0469575 prot_A8ASF5 -> (S)-3-Hydroxydodecanoyl Coenzyme A + L-Carnitine | cytoplasm | - | Cpt1a | -
Production of 3-OHdodecanoylcarnitinec | (S)-3-Hydroxydodecanoyl Coenzyme A + L-Carnitine + 0.0468729 prot_Q3UIM5 -> 3-Hydroxydodecanoylcarnitine + Coenzyme A | cytoplasm | - | Cpt1b | -
Production of 3-OHdodecanoylcarnitinec (reversible) | 3-Hydroxydodecanoylcarnitine + Coenzyme A + 0.0468729 prot_Q3UIM5 -> (S)-3-Hydroxydodecanoyl Coenzyme A + L-Carnitine | cytoplasm | - | Cpt1b | -
Production of 3-OHdodecanoylcarnitinec | (S)-3-Hydroxydodecanoyl Coenzyme A + L-Carnitine + 0.540558 prot_A0A1D5RLH1 -> 3-Hydroxydodecanoylcarnitine + Coenzyme A | cytoplasm | - | Cpt1c | -
Production of 3-OHdodecanoylcarnitinec (reversible) | 3-Hydroxydodecanoylcarnitine + Coenzyme A + 0.520514 prot_A0A1D5RLH1 -> (S)-3-Hydroxydodecanoyl Coenzyme A + L-Carnitine | cytoplasm | - | Cpt1c | -
Transport of (S)-3-Hydroxydodecanoyl-CoA from mitochondria into the cytosol (reversible) | (S)-3-Hydroxydodecanoyl Coenzyme A [cytoplasm] + 0.217395 prot_D3Z563 [cytoplasm] -> (S)-3-Hydroxydodecanoyl Coenzyme A [mitochondrion] | several | - | Dbi | -
Enoyl-CoA hydratase (C12:0) | (S)-3-Hydroxydodecanoyl Coenzyme A [mitochondrion] + 0.00154275 prot_Q8BH95 [cytoplasm] + 0.00405221 prot_Q8BMS1 [cytoplasm] + 0.00157104 prot_Q9R0Z4 [cytoplasm] -> Trans-Dodec-2-Enoyl Coenzyme A [mitochondrion] + Water [mitochondrion] | several | 4.2.1.17, 4.2.1.74 | Hadha and Ehhadh and Echs1 | -
Trans-2-enoyl-CoA reductase (NADPH) (C12:0) | Trans-Dodec-2-Enoyl Coenzyme A [mitochondrion] + Proton [mitochondrion] + Nicotinamide Adenine Dinucleotide Phosphate - Reduced [mitochondrion] + 0.821066 prot_D6RHN4 [cytoplasm] -> Lauroyl Coenzyme A [mitochondrion] + Nicotinamide Adenine Dinucleotide Phosphate [mitochondrion] | several | 1.3.1.38, 1.3.1.8 | Pecr | -
Acyl-CoA dehydrogenase (12:0) | Lauroyl Coenzyme A [mitochondrion] + Flavin Adenine Dinucleotide Oxidized [mitochondrion] + 2.53612 prot_B1AR28 [cytoplasm] -> Trans-Dodec-2-Enoyl Coenzyme A [mitochondrion] + Flavin Adenine Dinucleotide Reduced [mitochondrion] | several | - | Acadvl | -
Trans-2-enoyl-CoA reductase (NADPH) (C12:0) | Trans-Dodec-2-Enoyl Coenzyme A [mitochondrion] + Proton [mitochondrion] + Nicotinamide Adenine Dinucleotide Phosphate - Reduced [mitochondrion] + 0.251741 prot_A2A845 [cytoplasm] -> Lauroyl Coenzyme A [mitochondrion] + Nicotinamide Adenine Dinucleotide Phosphate [mitochondrion] | several | 1.3.1.38, 1.3.1.8 | Mecr | -
Acyl-CoA dehydrogenase (12:0) | Lauroyl Coenzyme A [mitochondrion] + Flavin Adenine Dinucleotide Oxidized [mitochondrion] + 71.26 prot_A0A0R4J083 [cytoplasm] -> Trans-Dodec-2-Enoyl Coenzyme A [mitochondrion] + Flavin Adenine Dinucleotide Reduced [mitochondrion] | several | - | Acadl | -
Dodecenoyl-Coenzyme A delta isomerase | Trans-Dodec-2-Enoyl Coenzyme A [mitochondrion] + 0.014322 prot_A0A3Q4EC00 [cytoplasm] -> Cis-Dodec-3-Enoyl Coenzyme A [mitochondrion] | several | - | Eci1 | -
Dodecenoyl-Coenzyme A delta isomerase (reversible) | Cis-Dodec-3-Enoyl Coenzyme A [mitochondrion] + 0.014322 prot_A0A3Q4EC00 [cytoplasm] -> Trans-Dodec-2-Enoyl Coenzyme A [mitochondrion] | several | - | Eci1 | -
Dodecenoyl-Coenzyme A delta isomerase | Trans-Dodec-2-Enoyl Coenzyme A [mitochondrion] + 0.0214918 prot_Q3TCD4 [cytoplasm] -> Cis-Dodec-3-Enoyl Coenzyme A [mitochondrion] | several | - | Eci2 | -
Dodecenoyl-Coenzyme A delta isomerase (reversible) | Cis-Dodec-3-Enoyl Coenzyme A [mitochondrion] + 0.0214918 prot_Q3TCD4 [cytoplasm] -> Trans-Dodec-2-Enoyl Coenzyme A [mitochondrion] | several | - | Eci2 | -
Enoyl-CoA hydratase (C12:0) (reversible) | Trans-Dodec-2-Enoyl Coenzyme A [mitochondrion] + Water [mitochondrion] + 0.00154275 prot_Q8BH95 [cytoplasm] + 0.00405221 prot_Q8BMS1 [cytoplasm] + 0.00157104 prot_Q9R0Z4 [cytoplasm] -> (S)-3-Hydroxydodecanoyl Coenzyme A [mitochondrion] | several | 4.2.1.17, 4.2.1.74 | Hadha and Ehhadh and Echs1 | -
3-hydroxyacyl-CoA dehydrogenase (C12:0) (reversible) | (S)-3-Hydroxydodecanoyl Coenzyme A [mitochondrion] + Nicotinamide Adenine Dinucleotide [mitochondrion] + 0.00168931 prot_Q61425 [cytoplasm] + 0.00405221 prot_Q8BMS1 [cytoplasm] + 0.00157104 prot_Q9R0Z4 [cytoplasm] -> 3-Oxododecanoyl Coenzyme A [mitochondrion] + Proton [mitochondrion] + Nicotinamide Adenine Dinucleotide - Reduced [mitochondrion] | several | 1.1.1.211, 1.1.1.35 | Hadha and Ehhadh and Hadh | -
3-hydroxyacyl-CoA dehydrogenase (C12:0) | 3-Oxododecanoyl Coenzyme A [mitochondrion] + Proton [mitochondrion] + Nicotinamide Adenine Dinucleotide - Reduced [mitochondrion] + 0.00168931 prot_Q61425 [cytoplasm] + 0.00405221 prot_Q8BMS1 [cytoplasm] + 0.00157104 prot_Q9R0Z4 [cytoplasm] -> (S)-3-Hydroxydodecanoyl Coenzyme A [mitochondrion] + Nicotinamide Adenine Dinucleotide [mitochondrion] | several | 1.1.1.211, 1.1.1.35 | Hadha and Ehhadh and Hadh | -
Transport of (S)-3-Hydroxydodecanoyl-CoA from mitochondria into the cytosol | (S)-3-Hydroxydodecanoyl Coenzyme A [mitochondrion] + 0.217395 prot_D3Z563 [cytoplasm] -> (S)-3-Hydroxydodecanoyl Coenzyme A [cytoplasm] | several | - | Dbi | -
Acyl-CoA dehydrogenase (12:0) | Lauroyl Coenzyme A [mitochondrion] + Flavin Adenine Dinucleotide Oxidized [mitochondrion] + 86.0051 prot_Q8BJT5 [cytoplasm] -> Trans-Dodec-2-Enoyl Coenzyme A [mitochondrion] + Flavin Adenine Dinucleotide Reduced [mitochondrion] | several | - | Acadm | -
Acyl-CoA dehydrogenase (12:0) | Lauroyl Coenzyme A [mitochondrion] + Flavin Adenine Dinucleotide Oxidized [mitochondrion] + 0.231168 prot_Q8BTY0 [cytoplasm] -> Trans-Dodec-2-Enoyl Coenzyme A [mitochondrion] + Flavin Adenine Dinucleotide Reduced [mitochondrion] | several | - | Acad9 | -
Trans-2-enoyl-CoA reductase (NADPH) (C12:0) (reversible) | Lauroyl Coenzyme A [mitochondrion] + Nicotinamide Adenine Dinucleotide Phosphate [mitochondrion] + 0.821066 prot_D6RHN4 [cytoplasm] -> Trans-Dodec-2-Enoyl Coenzyme A [mitochondrion] + Proton [mitochondrion] + Nicotinamide Adenine Dinucleotide Phosphate - Reduced [mitochondrion] | several | 1.3.1.38, 1.3.1.8 | Pecr | -
Trans-2-enoyl-CoA reductase (NADPH) (C12:0) (reversible) | Lauroyl Coenzyme A [mitochondrion] + Nicotinamide Adenine Dinucleotide Phosphate [mitochondrion] + 0.48868 prot_A2A845 [cytoplasm] -> Trans-Dodec-2-Enoyl Coenzyme A [mitochondrion] + Proton [mitochondrion] + Nicotinamide Adenine Dinucleotide Phosphate - Reduced [mitochondrion] | several | 1.3.1.38, 1.3.1.8 | Mecr | -
Beta oxidation of long chain fatty acid | Coenzyme A [mitochondrion] + Lauroyl Coenzyme A [mitochondrion] + Flavin Adenine Dinucleotide Oxidized [mitochondrion] + Water [mitochondrion] + Nicotinamide Adenine Dinucleotide [mitochondrion] + 0.00205032 prot_Q3UKH3 [cytoplasm] + 0.00168931 prot_Q61425 [cytoplasm] + 0.00154275 prot_Q8BH95 [cytoplasm] + 0.000954601 prot_Q8BJT5 [cytoplasm] -> Acetyl Coenzyme A [mitochondrion] + Decanoyl Coenzyme A (N-C10:0 Coenzyme A) [mitochondrion] + Flavin Adenine Dinucleotide Reduced [mitochondrion] + Proton [mitochondrion] + Nicotinamide Adenine Dinucleotide - Reduced [mitochondrion] | several | - | Acadm and Echs1 and Hadh and Acaa2 | -
Acyl-CoA dehydrogenase (10:0) | Decanoyl Coenzyme A (N-C10:0 Coenzyme A) [mitochondrion] + Flavin Adenine Dinucleotide Oxidized [mitochondrion] + 0.585018 prot_Q8BJT5 [cytoplasm] -> Trans-Dec-2-Enoyl Coenzyme A [mitochondrion] + Flavin Adenine Dinucleotide Reduced [mitochondrion] | several | - | Acadm | -
Trans-2-enoyl-CoA reductase (NADPH) (C10:0) | Trans-Dec-2-Enoyl Coenzyme A [mitochondrion] + Proton [mitochondrion] + Nicotinamide Adenine Dinucleotide Phosphate - Reduced [mitochondrion] + 0.251741 prot_A2A845 [cytoplasm] -> Decanoyl Coenzyme A (N-C10:0 Coenzyme A) [mitochondrion] + Nicotinamide Adenine Dinucleotide Phosphate [mitochondrion] | several | 1.3.1.8 | Mecr | -
Acyl-CoA dehydrogenase (10:0) | Decanoyl Coenzyme A (N-C10:0 Coenzyme A) [mitochondrion] + Flavin Adenine Dinucleotide Oxidized [mitochondrion] + 0.272908 prot_Q8BTY0 [cytoplasm] -> Trans-Dec-2-Enoyl Coenzyme A [mitochondrion] + Flavin Adenine Dinucleotide Reduced [mitochondrion] | several | - | Acad9 | -
Enoyl-CoA hydratase (C10:0) (reversible) | Trans-Dec-2-Enoyl Coenzyme A [mitochondrion] + Water [mitochondrion] + 0.00154275 prot_Q8BH95 [cytoplasm] + 0.00405221 prot_Q8BMS1 [cytoplasm] + 0.00157104 prot_Q9R0Z4 [cytoplasm] -> (S)-3-Hydroxydecanoyl Coenzyme A [mitochondrion] | several | 4.2.1.17, 4.2.1.74 | Hadha and Ehhadh and Echs1 | -
3-hydroxyacyl-CoA dehydrogenase (C10:0) (reversible) | (S)-3-Hydroxydecanoyl Coenzyme A [mitochondrion] + Nicotinamide Adenine Dinucleotide [mitochondrion] + 0.00168931 prot_Q61425 [cytoplasm] + 0.00405221 prot_Q8BMS1 [cytoplasm] + 0.00157104 prot_Q9R0Z4 [cytoplasm] -> 3-Oxodecanoyl Coenzyme A [mitochondrion] + Proton [mitochondrion] + Nicotinamide Adenine Dinucleotide - Reduced [mitochondrion] | several | 1.1.1.211, 1.1.1.35 | Hadha and Ehhadh and Hadh | -
3-hydroxyacyl-CoA dehydrogenase (C10:0) | 3-Oxodecanoyl Coenzyme A [mitochondrion] + Proton [mitochondrion] + Nicotinamide Adenine Dinucleotide - Reduced [mitochondrion] + 0.00168931 prot_Q61425 [cytoplasm] + 0.00405221 prot_Q8BMS1 [cytoplasm] + 0.00157104 prot_Q9R0Z4 [cytoplasm] -> (S)-3-Hydroxydecanoyl Coenzyme A [mitochondrion] + Nicotinamide Adenine Dinucleotide [mitochondrion] | several | 1.1.1.211, 1.1.1.35 | Hadha and Ehhadh and Hadh | -
Transport of (S)-3-Hydroxydecanoyl-CoA from mitochondria into the cytosol | (S)-3-Hydroxydecanoyl Coenzyme A [mitochondrion] + 0.217395 prot_D3Z563 [cytoplasm] -> (S)-3-Hydroxydecanoyl Coenzyme A [cytoplasm] | several | - | Dbi | -
Fatty Acid Beta Oxidation (C10:1->C8), Mitochondrial | Coenzyme A [mitochondrion] + Trans-Dec-2-Enoyl Coenzyme A [mitochondrion] + Water [mitochondrion] + Nicotinamide Adenine Dinucleotide [mitochondrion] + 0.00205032 prot_Q3UKH3 [cytoplasm] + 0.00168931 prot_Q61425 [cytoplasm] + 0.00154275 prot_Q8BH95 [cytoplasm] -> Acetyl Coenzyme A [mitochondrion] + Proton [mitochondrion] + Nicotinamide Adenine Dinucleotide - Reduced [mitochondrion] + Octanoyl Coenzyme A (N-C8:0 Coenzyme A) [mitochondrion] | several | - | Echs1 and Hadh and Acaa2 | -
Medium-Chain Acyl Coenzyme A Dehydrogenase | Flavin Adenine Dinucleotide Oxidized [mitochondrion] + Octanoyl Coenzyme A (N-C8:0 Coenzyme A) [mitochondrion] + 0.585018 prot_Q8BJT5 [cytoplasm] -> (2E)-Octenoyl Coenzyme A [mitochondrion] + Flavin Adenine Dinucleotide Reduced [mitochondrion] | several | - | Acadm | -
Trans-Oct-2-Enoyl Coenzyme A Reductase (reversible) | (2E)-Octenoyl Coenzyme A [mitochondrion] + Proton [mitochondrion] + Nicotinamide Adenine Dinucleotide Phosphate - Reduced [mitochondrion] + 0.821066 prot_D6RHN4 [cytoplasm] -> Nicotinamide Adenine Dinucleotide Phosphate [mitochondrion] + Octanoyl Coenzyme A (N-C8:0 Coenzyme A) [mitochondrion] | several | - | Pecr | -
Medium-Chain Acyl Coenzyme A Dehydrogenase | Flavin Adenine Dinucleotide Oxidized [mitochondrion] + Octanoyl Coenzyme A (N-C8:0 Coenzyme A) [mitochondrion] + 0.272908 prot_Q8BTY0 [cytoplasm] -> (2E)-Octenoyl Coenzyme A [mitochondrion] + Flavin Adenine Dinucleotide Reduced [mitochondrion] | several | - | Acad9 | -
Trans-Oct-2-Enoyl Coenzyme A Reductase (reversible) | (2E)-Octenoyl Coenzyme A [mitochondrion] + Proton [mitochondrion] + Nicotinamide Adenine Dinucleotide Phosphate - Reduced [mitochondrion] + 0.251741 prot_A2A845 [cytoplasm] -> Nicotinamide Adenine Dinucleotide Phosphate [mitochondrion] + Octanoyl Coenzyme A (N-C8:0 Coenzyme A) [mitochondrion] | several | - | Mecr | -
Trans-Oct-2-Enoyl Coenzyme A Reductase | Nicotinamide Adenine Dinucleotide Phosphate [mitochondrion] + Octanoyl Coenzyme A (N-C8:0 Coenzyme A) [mitochondrion] + 0.821066 prot_D6RHN4 [cytoplasm] -> (2E)-Octenoyl Coenzyme A [mitochondrion] + Proton [mitochondrion] + Nicotinamide Adenine Dinucleotide Phosphate - Reduced [mitochondrion] | several | - | Pecr | -
(S)-Hydroxyoctanoyl Coenzyme A Hydro-Lyase | (2E)-Octenoyl Coenzyme A [mitochondrion] + Water [mitochondrion] + 0.00154275 prot_Q8BH95 [cytoplasm] + 0.00405221 prot_Q8BMS1 [cytoplasm] + 0.00157104 prot_Q9R0Z4 [cytoplasm] -> 3S-Hydroxy-Octanoyl Coenzyme A [mitochondrion] | several | - | Hadha and Ehhadh and Echs1 | -
(S)-Hydroxyoctanoyl Coenzyme A:NAD+ Oxidoreductase | 3S-Hydroxy-Octanoyl Coenzyme A [mitochondrion] + Nicotinamide Adenine Dinucleotide [mitochondrion] + 0.00168931 prot_Q61425 [cytoplasm] + 0.00405221 prot_Q8BMS1 [cytoplasm] + 0.00157104 prot_Q9R0Z4 [cytoplasm] -> 3-Oxo-Octanoyl Coenzyme A [mitochondrion] + Proton [mitochondrion] + Nicotinamide Adenine Dinucleotide - Reduced [mitochondrion] | several | - | Hadha and Ehhadh and Hadh | -
Hexanoyl Coenzyme A:Acetyl Coenzyme A C-Acyltransferase | 3-Oxo-Octanoyl Coenzyme A [mitochondrion] + Coenzyme A [mitochondrion] + 0.16432 prot_A0A0G2JER1 [cytoplasm] + 1.53423 prot_Q3UKH3 [cytoplasm] -> Acetyl Coenzyme A [mitochondrion] + Hexanoyl Coenzyme A (N-C6:0Coenzyme A) [mitochondrion] | several | - | Acaa2 and Hadhb | -